One subsystem of KBase model GCF_000024005.1, a genome-scale metabolic model of Chitinophaga pinensis DSM 2588: 13 reactions and 15 genes.
The model file names no subsystems; reactions are grouped by the subsystem or pathway that their identifiers have in BiGG, VMH, KEGG or MetaCyc, so a group may be only a fragment of its pathway.

1. N-Ribosylnicotinamide:orthophosphate ribosyltransferase, EC 2.4.2.1
   Phosphate + N-Ribosylnicotinamide <-> H+ + Nicotinamide + Ribose 1-phosphate  (cytosol)
   Genes: CPIN_RS35860 and CPIN_RS32660 and CPIN_RS23285
   KEGG R02294

2. nicotinamide-D-ribonucleotide:diphosphate phospho-alpha-D-ribosyltransferase, EC 2.4.2.12
   PPi + Nicotinamide ribonucleotide <-> PRPP + Nicotinamide  (cytosol)
   Genes: CPIN_RS02995
   KEGG R01271

3. Nicotinate-nucleotide:pyrophosphate phosphoribosyltransferase (carboxylating), EC 2.4.2.19
   H+ + PRPP + Quinolinate -> CO2 + PPi + Nicotinate ribonucleotide  (cytosol)
   Genes: CPIN_RS02315
   KEGG R03348

4. ATP:nicotinamide-nucleotide adenylyltransferase, EC 2.7.7.1, 2.7.7.18
   ATP + Nicotinate ribonucleotide <-> PPi + Deamido-NAD  (cytosol)
   Genes: CPIN_RS03895
   KEGG R03005

5. Deamido-NAD+:L-glutamine amido-ligase (AMP-forming), EC 6.3.5.1
   H2O + ATP + L-Glutamine + Deamido-NAD -> NAD + PPi + AMP + L-Glutamate + 2 H+  (cytosol)
   Genes: CPIN_RS01070
   KEGG R00257

6. deamido-NAD+:ammonia ligase (AMP-forming), EC 6.3.1.5, 6.3.5.1
   ATP + NH3 + Deamido-NAD -> NAD + PPi + AMP + 2 H+  (cytosol)
   Genes: CPIN_RS01070
   KEGG R00189

7. Nicotinate D-ribonucleotide:diphosphate phosphoribosyltransferase, EC 2.4.2.11
   PRPP + Niacin -> PPi + Nicotinate ribonucleotide  (cytosol)
   KEGG R01724

8. Nicotinate D-ribonucleoside:orthophosphate ribosyltransferase, EC 2.4.2.1
   Phosphate + Nicotinate D-ribonucleoside <-> H+ + Niacin + Ribose 1-phosphate  (cytosol)
   Genes: CPIN_RS35860 and CPIN_RS32660 and CPIN_RS23285
   KEGG R02295

9. NADPH:NAD+ oxidoreductase (B-specific), EC 1.6.1.1, 1.6.1.2, 1.6.1.3
   NAD + NADPH <-> NADH + NADP  (cytosol)
   Genes: (CPIN_RS32105 and CPIN_RS32100) or CPIN_RS32095
   KEGG R00112

10. ATP:N-ribosylnicotinamide 5'-phosphotransferase, EC 2.7.1.22
   ATP + N-Ribosylnicotinamide <-> ADP + H+ + Nicotinamide ribonucleotide  (cytosol)
   Genes: CPIN_RS03550 and CPIN_RS28410
   KEGG R02324

11. ATP:NAD+ 2'-phosphotransferase, EC 2.7.1.23
   ATP + NAD <-> NADP + ADP + H+  (cytosol)
   Genes: CPIN_RS05185
   KEGG R00104

12. L-aspartate:oxygen oxidoreductase, EC 1.4.3.16
   O2 + L-Aspartate -> H2O2 + H+ + Iminoaspartate  (cytosol)
   Genes: CPIN_RS04680
   KEGG R00481

13. glycerone phosphate:iminosuccinate alkyltransferase (cyclizing), EC 2.5.1.72
   Glycerone-phosphate + Iminoaspartate -> 2 H2O + Phosphate + Quinolinate  (cytosol)
   Genes: CPIN_RS03665
   KEGG R04292

Genes: CPIN_RS03665, CPIN_RS01070, CPIN_RS02315, CPIN_RS02995, CPIN_RS03895, CPIN_RS35860, CPIN_RS32660, CPIN_RS23285, CPIN_RS32105, CPIN_RS32100, CPIN_RS32095, CPIN_RS03550, CPIN_RS28410, CPIN_RS05185, CPIN_RS04680

Subsystem: Nicotinate and nicotinamide metabolism